De Novo Triacylglycerol Biosynthesis TG(14:0/22:5(4Z,7Z,10Z,13Z,16Z)/22:2(13Z,16Z)) (SMP0151311, PW152980)

Organism: Bos taurus
Category: Metabolite Pathway / Metabolic
Propagated by homology from SMP0016752

Description:
A triglyceride (TG, triacylglycerol, TAG, or triacylglyceride) is an ester derived from glycerol and three fatty acids. Triglycerides are the main constituents of body fat in humans and other animals, as well as vegetable fat. They are also present in the blood to enable the bidirectional transference of adipose fat and blood glucose from the liver, and are a major component of human skin oils. (Wikipedia) De novo biosynthesis of triglycerides is also known as the phosphatidic acid pathway, and it is mainly associated with the liver and adipose tissue. All membrane-localized enzymes are coloured dark green in the image. First, dihydroxyacetone phosphate (or glycerone phosphate) from glycolysis is used by the cytosolic enzyme glycerol-3-phosphate dehydrogenase [NAD(+)] to synthesize sn-glycerol 3-phosphate. Second, the mitochondrial outer membrane enzyme glycerol-3-phosphate acyltransferase esterifies an acyl-group to the sn-1 position of sn-glycerol 3-phosphate to form 1-acyl-sn-glycerol 3-phosphate (lysophosphatidic acid or LPA). The next three steps are localized to the endoplasmic reticulum membrane. The enzyme 1-acyl-sn-glycerol-3-phosphate acyltransferase converts LPA into phosphatidic acid (1,2-diacyl-sn-glycerol 3-phosphate) by esterifying an acyl-group to the sn-2 position of the glycerol backbone. Next, magnesium-dependent phosphatidate phosphatase catalyzes the conversion of phosphatidic acid into diacylglycerol. Last, the enzyme diacylglycerol O-acyltransferase synthesizes triacylglycerol from diacylglycerol and a fatty acyl-CoA.

Reactions among these elements:
1. Dihydroxyacetone phosphate + NADH => Glycerol 3-phosphate + NAD; catalysed by Glycerol-3-phosphate dehydrogenase [NAD(+)], cytoplasmic (GPD1)
2. Tetradecanoyl-CoA  + Glycerol 3-phosphate => Coenzyme A + LysoPA(14:0/0:0); catalysed by Glycerol-3-phosphate acyltransferase (GNPAT), glycerol-3-phosphate acyltransferase
3. LysoPA(14:0/0:0) + Osbondoyl-CoA => Coenzyme A + PA(14:0/22:5(4Z,7Z,10Z,13Z,16Z)); catalysed by 1-Acyl-sn-glycerol-3-phosphate acyltransferase (AGPAT1)
4. PA(14:0/22:5(4Z,7Z,10Z,13Z,16Z)) + Water => DG(14:0/22:5(4Z,7Z,10Z,13Z,16Z)/0:0) + Phosphate; catalysed by Phosphatidate phosphatase
5. DG(14:0/22:5(4Z,7Z,10Z,13Z,16Z)/0:0) + Docosadienoyl-CoA => TG(14:0/22:5(4Z,7Z,10Z,13Z,16Z)/22:2(13Z,16Z)) + Coenzyme A; catalysed by Diacylglycerol O-acyltransferase

Proteins:
Glycerol-3-phosphate dehydrogenase [NAD(+)], cytoplasmic (GPD1, Q5EA88)

Metabolites:
Coenzyme A; DG(14:0/22:5(4Z,7Z,10Z,13Z,16Z)/0:0); Dihydroxyacetone phosphate; Docosadienoyl-CoA; Glycerol 3-phosphate; Hydrogen Ion; LysoPA(14:0/0:0); NAD; NADH; Osbondoyl-CoA; PA(14:0/22:5(4Z,7Z,10Z,13Z,16Z)); Phosphate; Tetradecanoyl-CoA ; TG(14:0/22:5(4Z,7Z,10Z,13Z,16Z)/22:2(13Z,16Z)); Water

References:
PMID 16305752, PMID 16276094, PMID 11860120, PMID 19393038, PMID 11827942, PMID 12077321